iSF_1195 (pascalaldo/bigg_models_data): Pyruvate metabolism
Organism: an organism or community that the file does not name
10 reactions and 19 genes.
The model file names no subsystems; reactions are grouped by the subsystem or pathway that their identifiers have in BiGG, VMH, KEGG or MetaCyc, so a group may be only a fragment of its pathway.

1. acetate kinase, EC 2.7.2.1, 2.7.2.15
   Acetate + ATP ⇌ Acetyl phosphate + ADP  (cytosol)
   Genes: SF3155 or SF2372 or SF1859

2. phosphotransacetylase, EC 2.3.1.8
   Acetyl-CoA + Phosphate ⇌ Acetyl phosphate + CoA  (cytosol)
   Genes: SF2373

3. alcohol dehydrogenase (ethanol), EC 1.1.1.1, 1.1.1.71
   Ethanol + NAD+ ⇌ Acetaldehyde + H+ + NADH  (cytosol)
   Genes: SF1747 or SF1240

4. acetaldehyde dehydrogenase (acetylating), EC 1.2.1.10
   Acetaldehyde + CoA + NAD+ ⇌ Acetyl-CoA + H+ + NADH  (cytosol)
   Genes: SF1240

5. pyruvate synthase
   CoA + 2 flavodoxin semi oxidized + Pyruvate ⇌ Acetyl-CoA + CO2 + 2 Flavodoxin reduced + H+  (cytosol)
   Genes: (SF0609 and SF1822) or (SF2881 and SF1822)

6. D-lactate dehydrogenase, EC 1.1.1.28
   D-Lactate + NAD+ ⇌ H+ + NADH + Pyruvate  (cytosol)
   Genes: SF2218 or SF1814

7. pyruvate formate lyase, EC 2.3.1.54
   CoA + Pyruvate → Acetyl-CoA + Formate  (cytosol)
   Genes: (SF0897 and SF0898) or (SF0897 and SF3154) or (SF4028 and SF4029) or ((SF0897 and SF0898) and SF2641)

8. Pyruvate flavodoxin oxidoreductase, EC 1.2.7.-, 1.2.7.1
   CoA + flavodoxin-oxidized + H+ + Pyruvate → Acetyl-CoA + CO2 + flavodoxin-reduced  (cytosol)
   Genes: (SF0609 and SF1822) or (SF2881 and SF1822)

9. (S)-Malate:(acceptor) oxidoreductase, EC 1.1.5.4
   FAD + L-Malate → FADH2 + Oxaloacetate  (cytosol)
   Genes: mqo

10. oxaloacetate decarboxylase, EC 1.1.1.38, 1.1.1.40, 4.1.1.3
   H+ + Oxaloacetate → CO2 + Pyruvate  (cytosol)
   Genes: SF1860